AGORA2 Escherichia coli KTE100: Vitamin B12 metabolism
Organism: Escherichia coli KTE100
21 reactions and 15 genes.

1. adenosylcobinamide amidohydrolase (ADCOBASr), EC 3.5.1.90
   adenosyl-cobyric acid + 1-Aminopropan-2-ol ⇌ Adenosyl cobinamide + H2O  (cytosol)
   Genes: WP_001300506.1

2. Adenosyl cobinamide kinase (ADOCBIK), EC 2.7.1.156
   Adenosyl cobinamide + ATP → Adenosyl cobinamide phosphate + ADP + H+  (cytosol)
   Genes: A1WK_RS10385 or (A1WK_RS20795 or WP_000951791.1)

3. Adenosyl cobinamide phosphate guanyltransferase (ACBIPGT), EC 2.7.1.156
   Adenosyl cobinamide phosphate + GTP + H+ → Adenosine-GDP-cobinamide + Diphosphate  (cytosol)
   Genes: 1182699.3.2958_35.peg

4. Adenosylcobalamin 5-phosphate synthase (ADOCBLS), EC 3.1.3.73
   Adenosine-GDP-cobinamide + N1-(alpha-D-ribosyl)-5,6-dimethylbenzimidazole → Adenosylcobalamin + GMP + H+  (cytosol)
   Genes: 1182699.3.2957_37.peg

5. cob(I)alamin adenosyltransferase (CBLAT), EC 2.5.1.17
   ATP + Cob(I)alamin + H+ ⇌ Adenosylcobalamin + triphosphate(5-)  (cytosol)

6. Cobinamide adenyltransferase (CBIAT), EC 2.5.1.17
   ATP + Cobinamide + H+ ⇌ Adenosyl cobinamide + triphosphate(5-)  (cytosol)
   Genes: A1WK_RS14140

7. Adenosyl cobinamide kinase (GTP) (ADOCBIK2), EC 2.7.1.156
   Adenosyl cobinamide + GTP → Adenosyl cobinamide phosphate + GDP + H+  (cytosol)
   Genes: A1WK_RS10385 or (WP_000951791.1 or A1WK_RS20795)

8. adenosylcobinamide-phosphate synthase (ADCPS1), EC 6.3.1.10
   adenosyl-cobyric acid + 1-Aminopropan-2-ol + ATP → Adenosyl cobinamide + ADP + H+ + phosphate  (cytosol)
   Genes: 1182699.3.1931.peg

9. adenosylcobinamide-phosphate synthase (ADCPS2), EC 6.3.1.10
   adenosyl-cobyric acid + D-1-Aminopropan-2-ol O-phosphate + ATP → Adenosyl cobinamide phosphate + ADP + H+ + phosphate  (cytosol)
   Genes: 1182699.3.1931.peg

10. precorrin-4 C11-methyltransferase (CPC4MT), EC 2.1.1.133
   S-Adenosyl-L-methionine + cobalt-precorrin 4 → S-Adenosyl-L-homocysteine + cobalt-precorrin 5 + H+  (cytosol)

11. S adenosyl L methionine precorrin 1 C methyltransferase (P1CM)
   S-Adenosyl-L-methionine + Precorrin 1 ⇌ S-Adenosyl-L-homocysteine + dihydrosirohydrochlorin  (cytosol)
   Genes: A1WK_RS03050

12. S adenosyl L methionine uroporphyrinogen III C methyltransferase (UPP3MT3)
   S-Adenosyl-L-methionine + Uroporphyrinogen III ⇌ S-Adenosyl-L-homocysteine + H+ + Precorrin 1  (cytosol)
   Genes: A1WK_RS03050

13. sirohydrochlorin dehydrogenase (NAD) (SHCHD2), EC 1.3.1.76, 2.1.1.107
   dihydrosirohydrochlorin + NAD+ → H+ + NADH + sirohydrochlorin  (cytosol)
   Genes: 1182699.3.4524_1.peg or 1182699.3.4524_1.peg

14. sirohydrochlorin ferrochelatase (SHCHF), EC 2.1.1.107, 1.3.1.76, 4.99.1.4
   Fe2+ + sirohydrochlorin → 3 H+ + Siroheme  (cytosol)
   Genes: A1WK_RS03050

15. precorrin-5 C1-methyltransferase (CPC5MT), EC 2.1.1.-
   S-Adenosyl-L-methionine + cobalt-precorrin 5 + H2O → Acetaldehyde + S-Adenosyl-L-homocysteine + cobalt-precorrin 6 + H+  (cytosol)

16. Oxygen Independent coproporphyrinogen-III oxidase (CPPPGO2), EC 1.3.99.22
   2 S-Adenosyl-L-methionine + Coproporphyrinogen III → 2 CO2 + 2 5-Deoxyadenosine + 2 L-methionine + Protoporphyrinogen IX  (cytosol)
   Genes: A1WK_RS24190

17. protoporphyrinogen oxidase (anaerobic) (PPPGO3), EC 1.3.3.4
   3 Fumarate + Protoporphyrinogen IX → Protoporphyrin + 3 Succinate  (cytosol)
   Genes: A1WK_RS00455

18. cob(II)yrinic acid a,c-diamide reductase (CYRDAR), EC 1.16.8.1
   2 Cob(II)yrinate a,c diamide + NADH → 2 Cob(I)yrinate a,c diamide + H+ + NAD+  (cytosol)

19. cob(I)yrinic acid a,c-diamide adenosyltransferase (CYRDAAT), EC 2.5.1.17
   ATP + Cob(I)yrinate a,c diamide + H+ → Adenosyl cobyrinate diamide + triphosphate(5-)  (cytosol)
   Genes: 1182699.3.2166_29.peg or 1182699.3.5094_30.peg

20. L threonine kinase (LTHRK), EC 2.7.1.177
   ATP + L-threonine → ADP + H+ + L-Threonine O-3-phosphate  (cytosol)

21. alpha-ribazole 5-phosphate phosphatase (RZ5PP), EC 3.1.3.-
   N1-(5-Phospho-alpha-D-ribosyl)-5,6-dimethylbenzimidazole + H2O → phosphate + N1-(alpha-D-ribosyl)-5,6-dimethylbenzimidazole  (cytosol)
   Genes: A1WK_RS17725